Path2Models BMID000000142438: genome-scale metabolic model of Streptococcus intermedius (strain JTH08)
Generated automatically from KEGG and MetaCyc with the SuBliMinaL Toolbox for the Path2Models project (PMID 24180668). The file also holds 599 placeholder transport steps without genes, one for each metabolite, which are not listed.

The model has 555 reactions, 1141 metabolites and 347 genes. Metabolites by compartment: intracellular 555, extracellular 553, biomass 33.
The model assigns no subsystems; reactions are grouped by the KEGG pathway of their KEGG reaction, so a group may be only a fragment of its pathway. Arrows are two-way because the pipeline did not curate directions.

Subsystems (reactions, genes):
- Purine metabolism: 67, 55
- Pyrimidine metabolism: 62, 42
- Fatty acid biosynthesis: 42, 11
- Glycolysis / Gluconeogenesis: 38, 35
- Amino sugar and nucleotide sugar metabolism: 29, 37
- Aminoacyl-tRNA biosynthesis: 24, 26
- Galactose metabolism: 22, 27
- Alanine, aspartate and glutamate metabolism: 22, 16
- Pyruvate metabolism: 21, 21
- One carbon pool by folate: 20, 10
- Starch and sucrose metabolism: 19, 21
- Cysteine and methionine metabolism: 19, 14
- Pentose phosphate pathway: 18, 16
- Carbon fixation in photosynthetic organisms: 17, 16
- Peptidoglycan biosynthesis: 17, 14
- Methane metabolism: 14, 20
- Glycine, serine and threonine metabolism: 14, 16
- Lysine biosynthesis: 14, 12
- Glycerophospholipid metabolism: 14, 10
- Fructose and mannose metabolism: 13, 18
- Pantothenate and CoA biosynthesis: 13, 11
- Phenylalanine, tyrosine and tryptophan biosynthesis: 13, 9
- Arginine and proline metabolism: 11, 7
- Terpenoid backbone biosynthesis: 11, 8
- Glycerolipid metabolism: 10, 8
- Carbon fixation pathways in prokaryotes: 10, 18
- Valine, leucine and isoleucine biosynthesis: 9, 3
- Folate biosynthesis: 9, 3
- Nicotinate and nicotinamide metabolism: 9, 6
- Biotin metabolism: 8, 5
- Glutathione metabolism: 7, 6
- Reactions with no subsystem: 7, 11
- Nitrogen metabolism: 7, 3
- Valine, leucine and isoleucine degradation: 7, 3
- Selenocompound metabolism: 7, 7
- Streptomycin biosynthesis: 7, 7
- Vitamin B6 metabolism: 7, 2
- D-Glutamine and D-glutamate metabolism: 6, 5
- Glyoxylate and dicarboxylate metabolism: 6, 5
- Butanoate metabolism: 6, 8
- Citrate cycle (TCA cycle): 5, 7
- Biosynthesis of unsaturated fatty acids: 5, 5
- Propanoate metabolism: 5, 10
- Thiamine metabolism: 5, 5
- Inositol phosphate metabolism: 4, 3
- Pentose and glucuronate interconversions: 4, 4
- Ascorbate and aldarate metabolism: 4, 5
- Taurine and hypotaurine metabolism: 4, 5
- Polyketide sugar unit biosynthesis: 4, 4
- Porphyrin and chlorophyll metabolism: 4, 3
- Cyanoamino acid metabolism: 3, 2
- Glucosinolate biosynthesis: 3, 2
- D-Alanine metabolism: 3, 3
- Riboflavin metabolism: 3, 1
- Sulfur metabolism: 2, 2
- C5-Branched dibasic acid metabolism: 2, 2
- Arachidonic acid metabolism: 2, 1
- Chloroalkane and chloroalkene degradation: 2, 2
- Naphthalene degradation: 2, 2
- Retinol metabolism: 2, 1
- Synthesis and degradation of ketone bodies: 1, 1
- Novobiocin biosynthesis: 1, 1
- Butirosin and neomycin biosynthesis: 1, 1
- Biosynthesis of vancomycin group antibiotics: 1, 1
- Phenylalanine metabolism: 1, 1
- Benzoate degradation: 1, 1
- Dioxin degradation: 1, 1
- Xylene degradation: 1, 1
- Tetracycline biosynthesis: 1, 4
- Aflatoxin biosynthesis: 1, 4
- Histidine metabolism: 1, 1
- Tyrosine metabolism: 1, 2
- Zeatin biosynthesis: 1, 1
- Biosynthesis of ansamycins: 1, 1
- Phosphonate and phosphinate metabolism: 1, 1

Biomass reaction BIOMASS_REACTION: glycine + L-tyrosine zwitterion + L-aspartate(1-) + L-lysinium(1+) + L-threonine zwitterion + L-isoleucine zwitterion + L-leucine zwitterion + L-valine zwitterion + L-argininium(1+) + L-asparagine zwitterion + glutamate(1-) + L-glutamine zwitterion + L-proline + L-histidine zwitterion + L-alanine zwitterion + L-serine + L-cysteine zwitterion + L-methionine zwitterion + L-phenylalanine + L-tryptophan zwitterion + AMP + GMP(3-) + CMP + UMP(2-) + dAMP + dGMP(2-) + dCMP(2-) + dTMP + glycogen + ATP => ADP + phosphate + biomass